Pentose phosphate pathway in Lacticaseibacillus paracasei
Subsystem of Lactobacillus paracasei strain FAM18149 (Tjmoutinho/Lactobacillus), a genome-scale metabolic model of Lacticaseibacillus paracasei. It holds 16 reactions and 18 genes.
The model file names no subsystems; reactions are grouped by the subsystem or pathway that their identifiers have in BiGG, VMH, KEGG or MetaCyc, so a group may be only a fragment of its pathway.

reaction | equation | compartment | EC | gene rule | PMID
beta-D-Glucose:NAD+ 1-oxoreductase | NAD + beta-D-Glucose <-> NADH + H+ + Gluconolactone | cytosol | 1.1.1.118, 1.1.1.47 | 1597_._136_._peg_._1888 or 1597_._136_._peg_._1888 | -
beta-D-Glucose:NADP+ 1-oxoreductase | NADP + beta-D-Glucose <-> NADPH + H+ + Gluconolactone | cytosol | 1.1.1.119, 1.1.1.47 | 1597_._136_._peg_._1888 or 1597_._136_._peg_._1888 | -
ATP:D-ribose 5-phosphotransferase | ATP + D-Ribose <-> ADP + H+ + ribose-5-phosphate | cytosol | 2.7.1.15 | 1597_._136_._peg_._8 | -
ATP:D-ribose-5-phosphate diphosphotransferase | ATP + ribose-5-phosphate <-> AMP + H+ + PRPP | cytosol | 2.7.6.1 | 1597_._136_._peg_._2263 or 1597_._136_._peg_._2477 | -
D-Ribose 1,5-phosphomutase | Ribose 1-phosphate <-> ribose-5-phosphate | cytosol | 5.4.2.2, 5.4.2.7 | 1597_._136_._peg_._2784 or 1597_._136_._peg_._598 | -
ATP:2-dehydro-3-deoxy-D-gluconate 6-phosphotransferase | ATP + 2-keto-3-deoxygluconate <-> ADP + H+ + 2-Keto-3-deoxy-6-phosphogluconate | cytosol | 2.7.1.178, 2.7.1.45 | 1597_._136_._peg_._2813 or 1597_._136_._peg_._285 | -
ATP:(R)-glycerate 2-phosphotransferase | ATP + Glycerate <-> ADP + H+ + 2-Phospho-D-glycerate | cytosol | 2.7.1.-, 2.7.1.165, 2.7.1.31 | 1597_._136_._peg_._200 | -
2-Deoxy-D-ribose 1-phosphate 1,5-phosphomutase | deoxyribose-1-phosphate <-> deoxyribose-5-phosphate | cytosol | 5.4.2.7 | 1597_._136_._peg_._2784 | -
2-deoxy-D-ribose-5-phosphate acetaldehyde-lyase (D-glyceraldehyde-3-phosphate-forming) | deoxyribose-5-phosphate <-> Acetaldehyde + Glyceraldehyde3-phosphate | cytosol | 4.1.2.4 | 1597_._136_._peg_._2514 or 1597_._136_._peg_._2783 | -
Deoxyribokinase | ADP + H+ + deoxyribose-5-phosphate <-> ATP + Thyminose | cytosol | 2.7.1.15 | 1597_._136_._peg_._8 | -
ATP:D-Gluconate 6-phosphotransferase | ATP + GLCN <-> ADP + H+ + 6-Phospho-D-gluconate | cytosol | 2.7.1.12 | 1597_._136_._peg_._2746 or 1597_._136_._peg_._2746 | -
6-Phospho-D-gluconate:NADP+ 2-oxidoreductase (decarboxylating) | NADP + 6-Phospho-D-gluconate -> NADPH + CO2 + D-Ribulose5-phosphate | cytosol | 1.1.1.351, 1.1.1.44 | 1597_._136_._peg_._1386 or 1597_._136_._peg_._2745 | -
D-Ribulose-5-phosphate 3-epimerase | D-Ribulose5-phosphate <-> D-Xylulose5-phosphate | cytosol | 5.1.3.1 | 1597_._136_._peg_._1324 | -
D-Xylulose 5-phosphate D-glyceraldehyde-3-phosphate-lyase (adding phosphate; acetyl-phosphate-forming) | Phosphate + D-Xylulose5-phosphate -> H2O + Glyceraldehyde3-phosphate + Acetylphosphate | cytosol | 4.1.2.22, 4.1.2.9 | 1597_._136_._peg_._2692 | -
beta-D-Glucose-6-phosphate:NADP+ 1-oxoreductase | NADP + beta-D-Glucose 6-phosphate <-> NADPH + H+ + 6-phospho-D-glucono-1-5-lactone | cytosol | 1.1.1.49 | 1597_._136_._peg_._363 | -
6-Phospho-D-glucono-1,5-lactone lactonohydrolase | H2O + 6-phospho-D-glucono-1-5-lactone -> H+ + 6-Phospho-D-gluconate | cytosol | 3.1.1.31 | 1597_._136_._peg_._514 | -